One subsystem of AAA027L06 (joshamilton/Hamilton_acI_2017), a genome-scale metabolic model of an organism or community that the file does not name: 9 reactions and 6 genes.
The model file names no subsystems; reactions are grouped by the subsystem or pathway that their identifiers have in BiGG, VMH, KEGG or MetaCyc, so a group may be only a fragment of its pathway.

1. ATP:pantothenate 4'-phosphotransferase, EC 2.7.1.33
   PAN <-> 4-phosphopantothenate  (cytosol)
   Genes: AAA027L06_CDS_1357

2. phosphopantothenate-cysteine ligase, EC 6.3.2.5
   L-Cysteine + 4-phosphopantothenate -> (R)-4'-Phosphopantothenoyl-L-cysteine  (cytosol)
   Genes: AAA027L06_CDS_2449

3. N-[(R)-4'-Phosphopantothenoyl]-L-cysteine carboxy-lyase, EC 4.1.1.36
   (R)-4'-Phosphopantothenoyl-L-cysteine -> Phosphopantetheine  (cytosol)
   Genes: AAA027L06_CDS_2449 and AAA027L06_CDS_2449

4. ATP:pantetheine-4'-phosphate adenylyltransferase, EC 2.7.7.3
   ATP + Phosphopantetheine <-> Dephospho-CoA  (cytosol)
   Genes: AAA027L06_CDS_1841

5. 4 Phosphopantothenate L cysteine ligase, EC 6.3.2.5, 6.3.2.51
   L-Cysteine + 4-phosphopantothenate -> (R)-4'-Phosphopantothenoyl-L-cysteine  (cytosol)
   Genes: AAA027L06_CDS_2449

6. 2,3-Dihydroxy-3-methylbutanoate:NADP+ oxidoreductase (isomerizing), EC 1.1.1.86
   ALCTT <-> 2,3-Dihydroxy-isovalerate  (cytosol)
   Genes: AAA027L06_CDS_1590

7. 2,3-Dihydroxy-3-methylbutanoate hydro-lyase, EC 4.2.1.9
   2,3-Dihydroxy-isovalerate -> 3-Methyl-2-oxobutanoate  (cytosol)
   Genes: AAA027L06_CDS_1593

8. 5,10-Methylenetetrahydrofolate:3-methyl-2-oxobutanoate, EC 2.1.2.11
   3-Methyl-2-oxobutanoate <-> 2-Dehydropantoate  (cytosol)
   Genes: AAA027L06_CDS_1714

9. Pantoate NADP 2 oxidoreductase, EC 1.1.1.169
   Pantoate <-> 2-Dehydropantoate  (cytosol)
   Genes: AAA027L06_CDS_1590

Subsystem: Pantothenate and CoA biosynthesis